A KEGG organism pathway
Organism: Bacillus sp. KH172YL63 (Prokaryotes > Bacteria > Bacilli > Bacillus)
The steps and any description are KEGG's general ones. This genome's genes are matched to them by orthology.
Only part of this genome's gene assignments is listed here.

Reactions
* Succinate <=> Fumarate. Quinone + Succinate <=> Hydroquinone + Fumarate (R02164, EC 1.3.5.1). Catalysed by succinate dehydrogenase iron-sulfur subunit: sdhB (KH172YL63_31800).
* Butanoyl-CoA => Crotonoyl-CoA. Butanoyl-CoA + FAD <=> FADH2 + Crotonoyl-CoA (R01175, EC 1.3.8.1). Catalysed by butyryl-CoA dehydrogenase: KH172YL63_40950.

The pathway described above: Butanoate metabolism - Bacillus sp. KH172YL63
KEGG pathway back00650
Class: Metabolism > Carbohydrate metabolism
